Pathway: Biosynthesis of nucleotide sugars - Paraburkholderia terricola
KEGG pathway pts01250
Organism: Paraburkholderia terricola (Prokaryotes > Bacteria > Betaproteobacteria > Paraburkholderia)
The steps and any description are KEGG's general ones. This genome's genes are matched to them by orthology.
Only part of this genome's gene assignments is listed here.
Class: Pathway map

[UDP-MurNAc biosynthesis, Fru-6P => UDP-MurNAc (module M00995, complete in this genome)]
1) D-Fructose 6-phosphate => D-Glucosamine 6-phosphate. L-Glutamine + D-Fructose 6-phosphate <=> L-Glutamate + D-Glucosamine 6-phosphate (R00768, EC 2.6.1.16). Catalysed by glutamine---fructose-6-phosphate transaminase (isomerizing): CUJ90_01650, glmS (CUJ90_03030), glmS (CUJ90_17070).
2) D-Glucosamine 6-phosphate => alpha-D-Glucosamine 1-phosphate. alpha-D-Glucosamine 1-phosphate <=> D-Glucosamine 6-phosphate (R02060, EC 5.4.2.10). Catalysed by phosphoglucosamine mutase: CUJ90_12935.
3) alpha-D-Glucosamine 1-phosphate => N-Acetyl-alpha-D-glucosamine 1-phosphate. Acetyl-CoA + alpha-D-Glucosamine 1-phosphate <=> CoA + N-Acetyl-alpha-D-glucosamine 1-phosphate (R05332, EC 2.3.1.157). Catalysed by bifunctional UDP-N-acetylglucosamine pyrophosphorylase / glucosamine-1-phosphate N-acetyltransferase: glmU (CUJ90_17075).
4) N-Acetyl-alpha-D-glucosamine 1-phosphate => UDP-N-acetyl-alpha-D-glucosamine. UTP + N-Acetyl-alpha-D-glucosamine 1-phosphate <=> Diphosphate + UDP-N-acetyl-alpha-D-glucosamine (R00416, EC 2.7.7.23). Catalysed by bifunctional UDP-N-acetylglucosamine pyrophosphorylase / glucosamine-1-phosphate N-acetyltransferase: glmU.
5) UDP-N-acetyl-alpha-D-glucosamine => UDP-N-acetyl-3-(1-carboxyvinyl)-D-glucosamine. Phosphoenolpyruvate + UDP-N-acetyl-alpha-D-glucosamine <=> UDP-N-acetyl-3-(1-carboxyvinyl)-D-glucosamine + Orthophosphate (R00660, EC 2.5.1.7). Catalysed by UDP-N-acetylglucosamine 1-carboxyvinyltransferase: murA (CUJ90_16360).
6) UDP-N-acetyl-3-(1-carboxyvinyl)-D-glucosamine => UDP-N-acetylmuramate. UDP-N-acetylmuramate + NAD+ <=> UDP-N-acetyl-3-(1-carboxyvinyl)-D-glucosamine + NADH + H+ (R03191, EC 1.3.1.98). Catalysed by UDP-N-acetylmuramate dehydrogenase: CUJ90_14615. Alternatively: UDP-N-acetylmuramate + NADP+ <=> UDP-N-acetyl-3-(1-carboxyvinyl)-D-glucosamine + NADPH + H+ (R03192, EC 1.3.1.98). Catalysed by UDP-N-acetylmuramate dehydrogenase: CUJ90_14615.

[ADP-LDmanHep biosynthesis, sedoheptulose-7P => ADP-LDmanHep (module M00064, complete in this genome)]
1) Sedoheptulose 7-phosphate <=> D-glycero-beta-D-manno-Heptose 7-phosphate (R05645, EC 5.3.1.28). Catalysed by D-sedoheptulose 7-phosphate isomerase: CUJ90_00715.
2) D-glycero-beta-D-manno-Heptose 7-phosphate => D-glycero-beta-D-manno-Heptose 1,7-bisphosphate. ATP + D-glycero-beta-D-manno-Heptose 7-phosphate <=> ADP + D-glycero-beta-D-manno-Heptose 1,7-bisphosphate (R05646, EC 2.7.1.167). Catalysed by D-glycero-beta-D-manno-heptose-7-phosphate kinase: rfaE1 (CUJ90_13605).
3) D-glycero-beta-D-manno-Heptose 1,7-bisphosphate => D-glycero-beta-D-manno-Heptose 1-phosphate. D-glycero-beta-D-manno-Heptose 1,7-bisphosphate + H2O <=> D-glycero-beta-D-manno-Heptose 1-phosphate + Orthophosphate (R05647, EC 3.1.3.82). Catalysed by D-glycero-D-manno-heptose 1,7-bisphosphate phosphatase: CUJ90_02270, CUJ90_31965.
4) D-glycero-beta-D-manno-Heptose 1-phosphate => ADP-D-glycero-beta-D-manno-heptose. ATP + D-glycero-beta-D-manno-Heptose 1-phosphate <=> Diphosphate + ADP-D-glycero-beta-D-manno-heptose (R05644, EC 2.7.7.70). Catalysed by D-glycero-beta-D-manno-heptose 1-phosphate adenylyltransferase: rfaE2 (CUJ90_01290).
5) ADP-D-glycero-beta-D-manno-heptose <=> ADP-L-glycero-beta-D-manno-heptose (R05176, EC 5.1.3.20). Catalysed by ADP-L-glycero-D-manno-heptose 6-epimerase: rfaD (CUJ90_13600).

[CMP-KDO biosynthesis, ribulose-5P => CMP-KDO (module M00063, complete in this genome)]
1) D-Ribulose 5-phosphate => D-Arabinose 5-phosphate. D-Arabinose 5-phosphate <=> D-Ribulose 5-phosphate (R01530, EC 5.3.1.13). Catalysed by arabinose-5-phosphate isomerase: CUJ90_01835.
2) D-Arabinose 5-phosphate => 3-Deoxy-D-manno-octulosonate 8-phosphate. 3-Deoxy-D-manno-octulosonate 8-phosphate + Orthophosphate <=> Phosphoenolpyruvate + D-Arabinose 5-phosphate + H2O (R03254, EC 2.5.1.55). Catalysed by 2-dehydro-3-deoxyphosphooctonate aldolase (KDO 8-P synthase): CUJ90_06305.
3) 3-Deoxy-D-manno-octulosonate 8-phosphate => 3-Deoxy-D-manno-octulosonate. 3-Deoxy-D-manno-octulosonate 8-phosphate + H2O <=> 3-Deoxy-D-manno-octulosonate + Orthophosphate (R03350, EC 3.1.3.45). Catalysed by 3-deoxy-D-manno-octulosonate 8-phosphate phosphatase (KDO 8-P phosphatase): CUJ90_01830.
4) 3-Deoxy-D-manno-octulosonate => CMP-3-deoxy-D-manno-octulosonate. CTP + 3-Deoxy-D-manno-octulosonate <=> Diphosphate + CMP-3-deoxy-D-manno-octulosonate (R03351, EC 2.7.7.38). Catalysed by 3-deoxy-manno-octulosonate cytidylyltransferase (CMP-KDO synthetase): CUJ90_14570.

[UDP-Glc biosynthesis, Glc => UDP-Glc (module M00549, complete in this genome)]
1) alpha-D-Glucose => alpha-D-Glucose 6-phosphate. ATP + alpha-D-Glucose <=> ADP + alpha-D-Glucose 6-phosphate (R01786, EC 2.7.1.2). Catalysed by glucokinase: CUJ90_03820. Alternatively: Polyphosphate + alpha-D-Glucose <=> Polyphosphate + alpha-D-Glucose 6-phosphate (R02189, EC 2.7.1.63). Catalysed by polyphosphate glucokinase: CUJ90_23375.
2) alpha-D-Glucose 6-phosphate => D-Glucose 1-phosphate. D-Glucose 1-phosphate <=> alpha-D-Glucose 6-phosphate (R00959, EC 5.4.2.2). Catalysed by phosphomannomutase / phosphoglucomutase: CUJ90_03375.
3) D-Glucose 1-phosphate => UDP-glucose. UTP + D-Glucose 1-phosphate <=> Diphosphate + UDP-glucose (R00289, EC 2.7.7.9). Catalysed by UTP--glucose-1-phosphate uridylyltransferase: galU (CUJ90_08665), galU (CUJ90_12600), galU (CUJ90_23070).

[dTDP-L-Rha biosynthesis, Glc-1P => dTDP-L-Rha (module M00793, complete in this genome)]
1) D-Glucose 1-phosphate => dTDP-glucose. dTTP + D-Glucose 1-phosphate <=> Diphosphate + dTDP-glucose (R02328, EC 2.7.7.24). Catalysed by glucose-1-phosphate thymidylyltransferase: rfbA (CUJ90_03225).
2) dTDP-glucose => dTDP-4-oxo-6-deoxy-D-glucose. dTDP-glucose <=> dTDP-4-oxo-6-deoxy-D-glucose + H2O (R06513, EC 4.2.1.46). Catalysed by dTDP-glucose 4,6-dehydratase: rfbB (CUJ90_03220).
3) dTDP-4-oxo-6-deoxy-D-glucose <=> dTDP-4-dehydro-beta-L-rhamnose (R06514, EC 5.1.3.13). Catalysed by dTDP-4-dehydrorhamnose 3,5-epimerase: rfbC (CUJ90_03230), rfbC (CUJ90_11890), rfbC (CUJ90_23145).
4) dTDP-4-dehydro-beta-L-rhamnose => dTDP-L-rhamnose. dTDP-L-rhamnose + NADP+ <=> dTDP-4-dehydro-beta-L-rhamnose + NADPH + H+ (R02777, EC 1.1.1.133). Catalysed by dTDP-4-dehydrorhamnose reductase: rfbD (CUJ90_03235), CUJ90_05490.

[UDP-GalNAcA biosynthesis, UDP-GlcNAc => UDP-GalNAcA (module M01036, complete in this genome)]
1) UDP-N-acetyl-alpha-D-glucosamine => UDP-N-acetyl-2-amino-2-deoxy-D-glucuronate. UDP-N-acetyl-alpha-D-glucosamine + 2 NAD+ + H2O <=> UDP-N-acetyl-2-amino-2-deoxy-D-glucuronate + 2 NADH + 2 H+ (R00421, EC 1.1.1.136). Catalysed by UDP-N-acetyl-D-glucosamine/UDP-N-acetyl-D-galactosamine dehydrogenase: CUJ90_03075.
2) UDP-N-acetyl-2-amino-2-deoxy-D-glucuronate <=> UDP-N-acetyl-D-galactosaminuronic acid (R08706, EC 5.1.3.45). Catalysed by UDP-N-acetylglucosamine/UDP-N-acetyl-alpha-D-glucosaminouronate 4-epimerase: CUJ90_03080.
3) From the substrate of step 1: UDP-N-acetyl-alpha-D-glucosamine <=> UDP-N-acetyl-D-galactosamine (R00418, EC 5.1.3.7). Catalysed by UDP-N-acetylglucosamine/UDP-N-acetyl-alpha-D-glucosaminouronate 4-epimerase: CUJ90_03080.
4) UDP-N-acetyl-D-galactosamine => UDP-N-acetyl-D-galactosaminuronic acid. UDP-N-acetyl-D-galactosamine + 2 NAD+ + H2O <=> UDP-N-acetyl-D-galactosaminuronic acid + 2 NADH + 2 H+ (R06894, EC 1.1.1.-). Catalysed by UDP-N-acetyl-D-glucosamine/UDP-N-acetyl-D-galactosamine dehydrogenase: CUJ90_03075.

[UDP-MurNAc biosynthesis, anhMurNAc => UDP-MurNAc (module M00996, complete in this genome)]
1) 1,6-Anhydro-N-acetyl-beta-muramate => N-Acetylmuramic acid 6-phosphate. ATP + 1,6-Anhydro-N-acetyl-beta-muramate + H2O <=> ADP + N-Acetylmuramic acid 6-phosphate (R12755, EC 2.7.1.170). Catalysed by anhydro-N-acetylmuramic acid kinase: CUJ90_15330.
2) N-Acetylmuramic acid 6-phosphate => N-Acetylmuramate. N-Acetylmuramic acid 6-phosphate + H2O <=> N-Acetylmuramate + Orthophosphate (R11785, EC 3.1.3.105). Catalysed by N-acetyl-D-muramate 6-phosphate phosphatase: gph (CUJ90_13680).
3) N-Acetylmuramate => N-Acetylmuramic acid alpha-1-phosphate. N-Acetylmuramate + ATP <=> N-Acetylmuramic acid alpha-1-phosphate + ADP (R11024, EC 2.7.1.221). Catalysed by N-acetylmuramate 1-kinase: CUJ90_02215.
4) N-Acetylmuramic acid alpha-1-phosphate => UDP-N-acetylmuramate. N-Acetylmuramic acid alpha-1-phosphate + UTP <=> UDP-N-acetylmuramate + Diphosphate (R11025, EC 2.7.7.99). Catalysed by N-acetyl-alpha-D-muramate 1-phosphate uridylyltransferase: CUJ90_02210.

[GDP-Man biosynthesis, Fru-6P => GDP-Man (module M01000, complete in this genome)]
1) D-Fructose 6-phosphate <=> D-Mannose 6-phosphate. D-Mannose 6-phosphate <=> D-Fructose 6-phosphate (R00772, EC 5.3.1.8). Catalysed by mannose-1-phosphate guanylyltransferase / mannose-6-phosphate isomerase: cpsB (CUJ90_02890), CUJ90_05900, CUJ90_08575.
2) D-Mannose 6-phosphate <=> D-Mannose 1-phosphate (R01818, EC 5.4.2.8). Catalysed by phosphomannomutase / phosphoglucomutase: CUJ90_03375.
3) D-Mannose 1-phosphate => GDP-mannose. GTP + D-Mannose 1-phosphate <=> Diphosphate + GDP-mannose (R00885, EC 2.7.7.13). Catalysed by mannose-1-phosphate guanylyltransferase / mannose-6-phosphate isomerase: cpsB, CUJ90_05900, CUJ90_08575.

[GDP-6-deoxy-Tal biosynthesis, GDP-Man => GDP-6-deoxy-Tal (module M01019, complete in this genome)]
1) GDP-mannose => GDP-4-dehydro-6-deoxy-D-mannose. GDP-mannose <=> GDP-4-dehydro-6-deoxy-D-mannose + H2O (R00888, EC 4.2.1.47). Catalysed by GDPmannose 4,6-dehydratase: gmd (CUJ90_02910), gmd (CUJ90_08630).
2) GDP-4-dehydro-6-deoxy-D-mannose => GDP-6-deoxy-D-talose. GDP-6-deoxy-D-talose + NAD+ <=> GDP-4-dehydro-6-deoxy-D-mannose + NADH + H+ (R03396, EC 1.1.1.135). Catalysed by GDP-6-deoxy-D-talose 4-dehydrogenase: CUJ90_03215. Alternatively: GDP-6-deoxy-D-talose + NADP+ <=> GDP-4-dehydro-6-deoxy-D-mannose + NADPH + H+ (R03398, EC 1.1.1.135). Catalysed by GDP-6-deoxy-D-talose 4-dehydrogenase: CUJ90_03215.

[GDP-DDmanHep biosynthesis, sedoheptulose-7P => GDP-DDmanHep (module M01028, partly present)]
1) Sedoheptulose 7-phosphate <=> D-glycero-alpha-D-manno-Heptose 7-phosphate (R09769, EC 5.3.1.28). Catalysed by D-sedoheptulose 7-phosphate isomerase: CUJ90_00715.
2) D-glycero-alpha-D-manno-Heptose 7-phosphate => D-glycero-alpha-D-manno-Heptose 1,7-bisphosphate. Reaction R09770.
3) D-glycero-alpha-D-manno-Heptose 1,7-bisphosphate => D-glycero-alpha-D-manno-Heptose 1-phosphate. D-glycero-alpha-D-manno-Heptose 1,7-bisphosphate + H2O <=> D-glycero-alpha-D-manno-Heptose 1-phosphate + Orthophosphate (R09771, EC 3.1.3.83). Catalysed by D-glycero-D-manno-heptose 1,7-bisphosphate phosphatase: CUJ90_02270, CUJ90_31965.
4) D-glycero-alpha-D-manno-Heptose 1-phosphate => GDP-D-glycero-alpha-D-manno-heptose. Reaction R09772.

[UDP-Xyl/L-Ara biosynthesis, UDP-Glc => UDP-Xyl => UDP-L-Ala (module M00997, partly present)]
1) UDP-glucose => UDP-glucuronate. UDP-glucose + H2O + 2 NAD+ <=> UDP-glucuronate + 2 NADH + 2 H+ (R00286, EC 1.1.1.22). Catalysed by UDPglucose 6-dehydrogenase: CUJ90_08585, CUJ90_13610.
2) UDP-glucuronate => UDP-D-xylose. UDP-glucuronate <=> UDP-D-xylose + CO2 (R01384, EC 4.1.1.35). Catalysed by UDP-glucuronate decarboxylase: CUJ90_31995.
3) UDP-D-xylose <=> UDP-L-arabinose. Reaction R01473.

[Further reactions]
* CDP-4-dehydro-6-deoxy-D-glucose => CDP-4-dehydro-3,6-dideoxy-D-glucose. CDP-4-dehydro-3,6-dideoxy-D-glucose + NAD+ + H2O <=> CDP-4-dehydro-6-deoxy-D-glucose + NADH + H+ (R03391, EC 1.17.1.1). Catalysed by CDP-4-dehydro-6-deoxyglucose reductase, E3: CUJ90_14280.
* CDP-4-dehydro-6-deoxy-D-glucose => CDP-4-dehydro-3,6-dideoxy-D-glucose. CDP-4-dehydro-3,6-dideoxy-D-glucose + NADP+ + H2O <=> CDP-4-dehydro-6-deoxy-D-glucose + NADPH + H+ (R03392, EC 1.17.1.1). Catalysed by CDP-4-dehydro-6-deoxyglucose reductase, E3: CUJ90_14280.
* GDP-4-dehydro-6-deoxy-D-mannose => GDP-L-fucose. GDP-L-fucose + NADP+ <=> GDP-4-dehydro-6-deoxy-D-mannose + NADPH + H+ (R05692, EC 1.1.1.271). Catalysed by GDP-L-fucose synthase: CUJ90_02915.
* UDP-N-acetyl-alpha-D-glucosamine <=> UDP-N-acetyl-D-mannosamine (R00420, EC 5.1.3.14). Catalysed by UDP-N-acetylglucosamine 2-epimerase (non-hydrolysing): CUJ90_11880.
* UDP-glucose <=> UDP-alpha-D-galactose (R00291, EC 5.1.3.2). Catalysed by UDP-glucose 4-epimerase: galE (CUJ90_03355), CUJ90_04505, CUJ90_11185.
* D-Glucose 1-phosphate => ADP-glucose. ATP + D-Glucose 1-phosphate <=> Diphosphate + ADP-glucose (R00948, EC 2.7.7.27). Catalysed by glucose-1-phosphate adenylyltransferase: glgC (CUJ90_12430).
* alpha-D-Glucose 6-phosphate <=> D-Fructose 6-phosphate (R13199, EC 5.3.1.9). Catalysed by glucose-6-phosphate isomerase: CUJ90_08385.
* N-Acetyl-D-glucosamine => N-Acetyl-alpha-D-glucosamine 1-phosphate. N-Acetyl-D-glucosamine + ATP <=> N-Acetyl-alpha-D-glucosamine 1-phosphate + ADP (R08968, EC 2.7.1.162, 2.7.1.-). Catalysed by N-acetylmuramate 1-kinase: CUJ90_02215.
* D-Fructose => D-Fructose 6-phosphate. ATP + D-Fructose <=> ADP + D-Fructose 6-phosphate (R00760, EC 2.7.1.4). Catalysed by fructokinase: CUJ90_01015.

[Modules complete in this genome]
* CMP-KDO biosynthesis, ribulose-5P => CMP-KDO (M00063)
* ADP-LDmanHep biosynthesis, sedoheptulose-7P => ADP-LDmanHep (M00064)
* UDP-Glc biosynthesis, Glc => UDP-Glc (M00549)
* dTDP-L-Rha biosynthesis, Glc-1P => dTDP-L-Rha (M00793)
* UDP-GlcNAc biosynthesis, prokaryotes, Fru-6P => UDP-GlcNAc (M00909)
* UDP-MurNAc biosynthesis, Fru-6P => UDP-MurNAc (M00995)
* GDP-L-Fuc biosynthesis, GDP-Man => GDP-L-Fuc (M01016)
* UDP-GalNAcA biosynthesis, UDP-GlcNAc => UDP-GalNAcA (M01036)
* UDP-MurNAc biosynthesis, anhMurNAc => UDP-MurNAc (M00996)
* GDP-Man biosynthesis, Fru-6P => GDP-Man (M01000)
* GDP-6-deoxy-Tal biosynthesis, GDP-Man => GDP-6-deoxy-Tal (M01019)
